One subsystem of Path2Models BMID000000141205, a genome-scale metabolic model of Sulfolobus islandicus (strain L.S.2.15 / Lassen #1): 3 reactions and 9 genes.
The model assigns no subsystems; reactions are grouped by the KEGG pathway of their KEGG reaction, so a group may be only a fragment of its pathway. Arrows are two-way because the pipeline did not curate directions.

1. L-Glutamine amidohydrolase, EC 1.4.1.13, 1.4.7.1, 3.5.1.2, 3.5.1.38, 4.3.3.6, 6.3.5.4, 6.3.5.5
   H2O + L-glutamine zwitterion <=> NH4(+) + L-glutamate  (intracellular)
   Genes: LS215_RS01280 or glnA or LS215_RS14535 or MetaCyc_GHOW_1727_MONOMER or MetaCyc_GHOW_1623_MONOMER or MetaCyc_GHOW_1662_MONOMER

2. L-glutamate:NAD+ oxidoreductase (deaminating), EC 1.4.1.2, 1.4.1.3, 1.4.1.4
   H2O + NAD(+) + L-glutamate <=> H(+) + NADH(2-) + NH4(+) + 2-oxoglutarate  (intracellular)
   Genes: LS215_RS04550 or LS215_RS06970

3. L-Glutamate:NADP+ oxidoreductase (deaminating), EC 1.4.1.13, 1.4.1.2, 1.4.1.3, 1.4.1.4
   H2O + NADP(+) + L-glutamate <=> H(+) + NH4(+) + 2-oxoglutarate + NADPH  (intracellular)
   Genes: LS215_RS04550 or LS215_RS06970 or MetaCyc_GHOW_957_MONOMER or MetaCyc_GHOW_1623_MONOMER

Genes: LS215_RS04550, LS215_RS06970, MetaCyc_GHOW_957_MONOMER, MetaCyc_GHOW_1623_MONOMER, LS215_RS01280, glnA, LS215_RS14535, MetaCyc_GHOW_1727_MONOMER, MetaCyc_GHOW_1662_MONOMER

Subsystem: D-Glutamine and D-glutamate metabolism